Pathway: Glycolysis / Gluconeogenesis - Vibrio sp. BS-M-Sm-2
KEGG pathway vibr00010
Organism: Vibrio sp. BS-M-Sm-2
Derived from the reference map by orthology, which does not show that the pathway is active here.
Only part of this genome's gene assignments is listed here.
Class: Metabolism > Carbohydrate metabolism

## Reactions
D-Fructose 6-phosphate => D-Fructose 1,6-bisphosphate. ATP + D-Fructose 6-phosphate <=> ADP + D-Fructose 1,6-bisphosphate (R00756, EC 2.7.1.11). Catalysed by 6-phosphofructokinase 1: pfkA (ACJ3Y0_09845).
Glycerone phosphate <=> D-Glyceraldehyde 3-phosphate. D-Glyceraldehyde 3-phosphate <=> Glycerone phosphate (R01015, EC 5.3.1.1). Catalysed by triosephosphate isomerase (TIM): tpiA (ACJ3Y0_09850).
Phosphoenolpyruvate => Pyruvate. ATP + Pyruvate <=> ADP + Phosphoenolpyruvate (R00200, EC 2.7.1.40). Catalysed by pyruvate kinase: pykF (ACJ3Y0_06525), pyk (ACJ3Y0_13975).
Pyruvate + Thiamin diphosphate => 2-(alpha-Hydroxyethyl)thiamine diphosphate. Pyruvate + Thiamin diphosphate <=> 2-(alpha-Hydroxyethyl)thiamine diphosphate + CO2 (R00014, EC 1.2.4.1). Catalysed by pyruvate dehydrogenase E1 component: aceE (ACJ3Y0_11445).
2-(alpha-Hydroxyethyl)thiamine diphosphate + Enzyme N6-(lipoyl)lysine <=> [Dihydrolipoyllysine-residue acetyltransferase] S-acetyldihydrolipoyllysine + Thiamin diphosphate (R03270, EC 1.2.4.1). Catalysed by pyruvate dehydrogenase E1 component: aceE.
Acetate => Acetyl-CoA. ATP + Acetate + CoA <=> AMP + Diphosphate + Acetyl-CoA (R00235, EC 6.2.1.1). Catalysed by acetyl-CoA synthetase: acs (ACJ3Y0_09705), acs (ACJ3Y0_20950).
Ethanol <=> Acetaldehyde. Ethanol + NAD+ <=> Acetaldehyde + NADH + H+ (R00754, EC 1.1.1.1). Catalysed by acetaldehyde dehydrogenase / alcohol dehydrogenase: adhE (ACJ3Y0_13560).
D-Glucose 1-phosphate <=> alpha-D-Glucose 6-phosphate (R00959, EC 5.4.2.2). Catalysed by phosphoglucomutase: pgm (ACJ3Y0_13000).
D-Glucose => alpha-D-Glucose 6-phosphate. Protein N(pi)-phospho-L-histidine + D-Glucose <=> Protein histidine + alpha-D-Glucose 6-phosphate (R02738, EC 2.7.1.199). Catalysed by sugar PTS system EIIA component: crr (ACJ3Y0_12795); glucose PTS system EIICB or EIICBA component: ptsG (ACJ3Y0_13950); maltose/glucose PTS system EIICB component: malX (ACJ3Y0_06505).
Salicin => Salicin 6-phosphate. Protein N(pi)-phospho-L-histidine + Salicin <=> Protein histidine + Salicin 6-phosphate (R04394, EC 2.7.1.-). Catalysed by sugar PTS system EIIA component: crr.
Arbutin => Arbutin 6-phosphate. Protein N(pi)-phospho-L-histidine + Arbutin <=> Protein histidine + Arbutin 6-phosphate (R05132, EC 2.7.1.-). Catalysed by sugar PTS system EIIA component: crr.
